Transport, Inner Membrane in an organism or community that the file does not name
Subsystem of bg11-EX_photon_e:706.676-1_a_sunrise_30Context_Model (extrevaro/e-merlin), a genome-scale metabolic model of an organism or community that the file does not name. It holds 14 reactions and 28 genes.
The model file names no subsystems; reactions are grouped by the subsystem or pathway that their identifiers have in BiGG, VMH, KEGG or MetaCyc, so a group may be only a fragment of its pathway.

- Sodium [periplasm] + Bicarbonate [periplasm] -> Bicarbonate [cytosol] + Sodium [cytosol]. Bicarbonate transport (Na/HCO3 cotransport periplasme), encoded by SGL_RS09335 or SGL_RS15100.
- L-Glutamate [periplasm] + Sodium [periplasm] -> L-Glutamate [cytosol] + Sodium [cytosol]. Na+/glutamate symport (periplasm), encoded by SGL_RS05620 or (SGL_RS10905 and SGL_RS10910 and SGL_RS10915).
- H2O [cytosol] + ATP C10H12N5O13P3 [cytosol] + Putrescine [periplasm] -> ADP C10H12N5O10P2 [cytosol] + H+ [cytosol] + Putrescine [cytosol] + Phosphate [cytosol]. Putrescine transport via ABC system (periplasm) (EC 3.6.3.31), encoded by SGL_RS12030.
- H+ [periplasm] + L-Glutamate [periplasm] -> H+ [cytosol] + L-Glutamate [cytosol]. L-glutamate transport via proton symport, reversible (periplasm), encoded by SGL_RS10905 and SGL_RS10910 and SGL_RS10915.
- H2O [cytosol] + ATP C10H12N5O13P3 [cytosol] + L-Histidine [periplasm] -> ADP C10H12N5O10P2 [cytosol] + H+ [cytosol] + Phosphate [cytosol] + L-Histidine [cytosol]. L-histidine transport via ABC system (periplasm) (EC 3.6.3.21), encoded by SGL_RS07665 and SGL_RS11390 and SGL_RS12165 and SGL_RS14000 and SGL_RS14915.
- H2O [cytosol] + ATP C10H12N5O13P3 [cytosol] + Spermidine [periplasm] -> ADP C10H12N5O10P2 [cytosol] + H+ [cytosol] + Phosphate [cytosol] + Spermidine [cytosol]. Spermidine transport via ABC system (periplasm) (EC 3.6.3.31), encoded by SGL_RS12030.
- H2O [cytosol] + ATP C10H12N5O13P3 [cytosol] + L-Alanine [periplasm] -> ADP C10H12N5O10P2 [cytosol] + H+ [cytosol] + Phosphate [cytosol] + L-Alanine [cytosol]. L-alanine transport via ABC system (periplasm), encoded by SGL_RS07665 and SGL_RS11390 and SGL_RS12165 and SGL_RS14000 and SGL_RS14915.
- H2O [cytosol] + ATP C10H12N5O13P3 [cytosol] + Copper [periplasm] -> ADP C10H12N5O10P2 [cytosol] + H+ [cytosol] + Phosphate [cytosol] + Copper [cytosol]. Copper transport via ABC system (periplasm) (EC 3.6.3.4), encoded by SGL_RS05435 or SGL_RS12475.
- H2O [cytosol] + ATP C10H12N5O13P3 [cytosol] + Nitrate [periplasm] -> ADP C10H12N5O10P2 [cytosol] + H+ [cytosol] + Phosphate [cytosol] + Nitrate [cytosol]. Nitrate transport via ABC system (periplasm) (EC 3.6.3.26), encoded by (SGL_RS05565 and SGL_RS05570 and SGL_RS06585 and SGL_RS06595) or (SGL_RS05565 and SGL_RS06585 and SGL_RS06590 and SGL_RS06595) or (SGL_RS05570 and SGL_RS06580 and SGL_RS06585 and SGL_RS06595) or (SGL_RS06580 and SGL_RS06585 and SGL_RS06590 and SGL_RS06595) or (SGL_RS05565 and SGL_RS05570 and SGL_RS05575 and SGL_RS06585 and SGL_RS15515) or (SGL_RS05565 and SGL_RS05575 and SGL_RS06585 and SGL_RS06590 and SGL_RS15515) or (SGL_RS05570 and SGL_RS05575 and SGL_RS06580 and SGL_RS06585 and SGL_RS15515) or (SGL_RS05575 and SGL_RS06580 and SGL_RS06585 and SGL_RS06590 and SGL_RS15515).
- H2O [cytosol] + ATP C10H12N5O13P3 [cytosol] + L-Leucine [periplasm] -> ADP C10H12N5O10P2 [cytosol] + H+ [cytosol] + Phosphate [cytosol] + L-Leucine [cytosol]. L-leucine transport via ABC system (periplasm), encoded by SGL_RS07665 and SGL_RS11390 and SGL_RS12165 and SGL_RS14000 and SGL_RS14915.
- H2O [cytosol] + ATP C10H12N5O13P3 [cytosol] + L-Proline [periplasm] -> ADP C10H12N5O10P2 [cytosol] + H+ [cytosol] + Phosphate [cytosol] + L-Proline [cytosol]. L-proline transport via ABC system (periplasm), encoded by SGL_RS07665 and SGL_RS11390 and SGL_RS12165 and SGL_RS14000 and SGL_RS14915.
- H+ [periplasm] + Manganese [periplasm] -> H+ [cytosol] + Manganese [cytosol]. Manganese (Mn+2) transport in via proton symport (periplasm), encoded by SGL_RS08810 and SGL_RS08815 and SGL_RS08820.
- H2O [periplasm] <-> H2O [cytosol]. H2O transport via diffusion (periplasm), encoded by SGL_RS08525.
- H2O [cytosol] + ATP C10H12N5O13P3 [cytosol] + Calcium [periplasm] -> ADP C10H12N5O10P2 [cytosol] + H+ [cytosol] + Phosphate [cytosol] + Calcium [cytosol]. Calcium transport via ABC system (periplasm) (EC 3.6.3, 3.6.3.8), encoded by SGL_RS08700 or SGL_RS16270.

Genes: SGL_RS09335, SGL_RS15100, SGL_RS05620, SGL_RS10905, SGL_RS10910, SGL_RS10915, SGL_RS12030, SGL_RS07665, SGL_RS11390, SGL_RS12165, SGL_RS14000, SGL_RS14915, SGL_RS05435, SGL_RS12475, SGL_RS05565, SGL_RS05570, SGL_RS06585, SGL_RS06595, SGL_RS06590, SGL_RS06580, SGL_RS05575, SGL_RS15515, SGL_RS08810, SGL_RS08815, SGL_RS08820, SGL_RS08525, SGL_RS08700, SGL_RS16270